Lipopolysaccharide Biosynthesis / Recycling in an organism or community that the file does not name
Subsystem of B3R18 (sirno/niche_expansion_data), a genome-scale metabolic model of an organism or community that the file does not name. It holds 77 reactions and 27 genes.
The model file names no subsystems; reactions are grouped by the subsystem or pathway that their identifiers have in BiGG, VMH, KEGG or MetaCyc, so a group may be only a fragment of its pathway.

1. KDO(2)-lipid IV A transport via ABC system (periplasm to extracellular)
   ATP [cytosol] + H2O [cytosol] + KDO(2)-lipid IV(A) [periplasm] => ADP [cytosol] + H+ [cytosol] + Phosphate [cytosol] + KDO(2)-lipid IV(A) [extracellular space]
   Genes: SEED_fig_6666666_289155_peg_3954 or (SEED_fig_6666666_289155_peg_2458 and SEED_fig_6666666_289155_peg_3954)

2. 3-deoxy -D-manno-octulosonic -acid 8-phosphate synthase, EC 2.5.1.55
   D-Arabinose 5-phosphate + H2O + Phosphoenolpyruvate => 3-Deoxy-D-manno-octulosonate 8-phosphate + Phosphate  (cytosol)
   Genes: SEED_fig_6666666_289155_peg_31

3. 3-deoxy-manno-octulosonate-8-phosphatase, EC 3.1.3.45
   H2O + 3-Deoxy-D-manno-octulosonate 8-phosphate => 3-Deoxy-D-manno-2-octulosonate + Phosphate  (cytosol)
   Genes: SEED_fig_6666666_289155_peg_3195

4. 3-deoxy-manno-octulosonate cytidylyltransferase, EC 2.7.7.38
   CTP + 3-Deoxy-D-manno-2-octulosonate => CMP-3-deoxy-D-manno-octulosonate + Diphosphate  (cytosol)
   Genes: SEED_fig_6666666_289155_peg_3608

5. 3-deoxy-D-manno-octulosonic acid transferase, EC 2.4.99.12
   CMP-3-deoxy-D-manno-octulosonate + 2,3,2'3'-Tetrakis(beta-hydroxymyristoyl)-D-glucosaminyl-1,6-beta-D-glucosamine 1,4'-bisphosphate => CMP + H+ + KDO-lipid IV(A)  (cytosol)
   Genes: SEED_fig_6666666_289155_peg_354

6. 3-deoxy-D-manno-octulosonic acid transferase, EC 2.4.99.13
   CMP-3-deoxy-D-manno-octulosonate + KDO-lipid IV(A) => CMP + H+ + KDO(2)-lipid IV(A)  (cytosol)
   Genes: SEED_fig_6666666_289155_peg_354

7. Endotoxin Synthesis (lauroyl transferase), EC 2.3.1.241
   Dodecanoyl-ACP (n-C12:0ACP) + KDO(2)-lipid IV(A) => Acyl carrier protein + KDO(2)-lipid IV(A) with laurate  (cytosol)

8. UDP-N-acetylglucosamine acyltransferase, EC 2.3.1.129
   (R)-3-Hydroxytetradecanoyl-[acyl-carrier protein] + UDP-N-acetyl-D-glucosamine <=> Acyl carrier protein + UDP-3-O-(3-hydroxytetradecanoyl)-N-acetylglucosamine  (cytosol)
   Genes: SEED_fig_6666666_289155_peg_1074 or SEED_fig_6666666_289155_peg_1710

9. UDP-2-N-acetylglucose-2,3-diamine acyltransferase
   (R)-3-Hydroxytetradecanoyl-[acyl-carrier protein] + UDP-2-N-acetylglucose-2,3-diamine <=> Acyl carrier protein + H+ + UDP-3-N-(3-hydroxytetradecanoyl)-2-N-acetylglucosediamine  (cytosol)
   Genes: SEED_fig_6666666_289155_peg_1710

10. UDP-3-N-2-N-acetylglucosediamine deacetylase
   H2O + UDP-3-N-(3-hydroxytetradecanoyl)-2-N-acetylglucosediamine => Acetate + UDP-3-N-(3-hydroxytetradecanoyl)-glucose-2,3-diamine  (cytosol)

11. UDP-3-N-(3-hydroxymyristoyl)glucosediamine 2-N-acyltransferase
   (R)-3-Hydroxytetradecanoyl-[acyl-carrier protein] + UDP-3-N-(3-hydroxytetradecanoyl)-glucose-2,3-diamine => Acyl carrier protein + H+ + UDP-2,3-bis(3-hydroxytetradecanoyl)glucosediamine  (cytosol)
   Genes: SEED_fig_6666666_289155_peg_1708

12. Lipid A disaccaride synthase (glucosediaminyl)
   2,3-Bis(3-hydroxytetradecanoyl)-beta-D-glucosediamine 1-phosphate + UDP-2,3-bis(3-hydroxytetradecanoyl)glucosediamine => H+ + UDP + Lipid A Disaccharide (glucosediaminyl)  (cytosol)
   Genes: SEED_fig_6666666_289155_peg_1474

13. Tetraacyldisaccharide 4'kinase (glucosediaminyl)
   ATP + Lipid A Disaccharide (glucosediaminyl) => ADP + H+ + 2,3,2'3'-Tetrakis(beta-hydroxymyristoyl)-D-glucosaminyl-1,6-beta-D-glucosediaminyl 1,4'-bisphosphate  (cytosol)
   Genes: SEED_fig_6666666_289155_peg_3007

14. 3-deoxy-D-manno-octulosonic acid transferase (glucosediaminyl)
   CMP-3-deoxy-D-manno-octulosonate + 2,3,2'3'-Tetrakis(beta-hydroxymyristoyl)-D-glucosaminyl-1,6-beta-D-glucosediaminyl 1,4'-bisphosphate => CMP + H+ + KDO-lipid IV(A) (glucosediaminyl)  (cytosol)
   Genes: SEED_fig_6666666_289155_peg_354

15. 3-deoxy-D-manno-octulosonic acid transferase (glucosediaminyl)
   CMP-3-deoxy-D-manno-octulosonate + KDO-lipid IV(A) (glucosediaminyl) => CMP + H+ + KDO(2)-lipid IV(A) (glucosediaminyl)  (cytosol)
   Genes: SEED_fig_6666666_289155_peg_354

16. Endotoxin Synthesis (lauroyl transferase) (glucosediaminyl)
   Dodecanoyl-ACP (n-C12:0ACP) + KDO(2)-lipid IV(A) (glucosediaminyl) => Acyl carrier protein + KDO(2)-lipid IV(A) with laurate (glucosediaminyl)  (cytosol)

17. Endotoxin Synthesis (myristoyl transferase) (glucosediaminyl)
   Myristoyl-ACP (n-C14:0ACP) + KDO(2)-lipid IV(A) with laurate (glucosediaminyl) => Acyl carrier protein + KDO(2)-lipid (A) (glucosediaminyl)  (cytosol)

18. Heptosyltransferase I (LPS core synthesis) (glucosediaminyl)
   ADP-L-glycero-D-manno-heptose + KDO(2)-lipid (A) (glucosediaminyl) => ADP + H+ + Heptosyl-kdo2-lipidA (glucosediaminyl)  (cytosol)

19. Heptosyltransferase II (LPS core synthesis) (glucosediaminyl)
   ADP-L-glycero-D-manno-heptose + Heptosyl-kdo2-lipidA (glucosediaminyl) => ADP + H+ + Heptosyl-heptosyl-kdo2-lipidA (glucosediaminyl)  (cytosol)
   Genes: SEED_fig_6666666_289155_peg_895

20. Glucosyltransferase (LPS core synthesis) (glucosediamine) (glucosyl-(1->4Hep1)-heptosyl-(1->3)-heptosyl-(1->5)-kdo2-lipidA)
   UDPglucose + Heptosyl-heptosyl-kdo2-lipidA (glucosediaminyl) => H+ + UDP + Glucosyl-heptosyl-heptosyl-kdo2-lipidA (glucosediamine)  (cytosol)
   Genes: SEED_fig_6666666_289155_peg_3901

21. Heptosyltransferase (LPS core synthesis) (glucosediamine) (heptosyl-(1->3Hep2)-glucosyl-(1->4Hep1)-heptosyl-(1->3)-heptosyl-(1->5)-kdo2-lipidA)
   ADP-L-glycero-D-manno-heptose + Glucosyl-heptosyl-heptosyl-kdo2-lipidA (glucosediamine) => ADP + H+ + Heptosyl-glucosyl-heptosyl-heptosyl-kdo2-lipidA (glucosediamine)  (cytosol)

22. Geobacter metallireucens modelified lipid A transport via ABC system (periplasm)
   ATP [cytosol] + H2O [cytosol] + Heptosyl-glucosyl-heptosyl-heptosyl-kdo2-lipidA (glucosediamine) [cytosol] => ADP [cytosol] + H+ [cytosol] + Phosphate [cytosol] + Heptosyl-glucosyl-heptosyl-heptosyl-kdo2-lipidA (glucosediamine) [periplasm]
   Genes: SEED_fig_6666666_289155_peg_2720

23. 4-amino-4-deoxy-L-arabinotransferase (LPS lipid A modification, periplasmic face of membrane))
   Undecaprenyl phosphate-4-amino-4-deoxy-L-arabinose + Heptosyl-glucosyl-heptosyl-heptosyl-kdo2-lipidA (glucosediamine) => Undecaprenyl phosphate + 4-Amino-4-deoxy-L-arabinose modified core oligosaccharide lipid A (G. metallireducens, variant 2)  (periplasm)
   Genes: SEED_fig_6666666_289155_peg_3930

24. G. metallireducens core lipid A transport via ABC system (periplasm to extracellular)
   ATP [cytosol] + H2O [cytosol] + 4-Amino-4-deoxy-L-arabinose modified core oligosaccharide lipid A (G. metallireducens, variant 2) [periplasm] => ADP [cytosol] + H+ [cytosol] + Phosphate [cytosol] + 4-Amino-4-deoxy-L-arabinose modified core oligosaccharide lipid A (G. metallireducens, variant 2) [extracellular space]
   Genes: SEED_fig_6666666_289155_peg_2458 and SEED_fig_6666666_289155_peg_3954

25. Undecaprenyl phosphate transport (cytoplasm to periplasm)
   Undecaprenyl phosphate [periplasm] => Undecaprenyl phosphate [cytosol]

26. UDP-N-2,N-3-di-(3-hydroxyacyl)glucosediamine pyrophosphatase
   H2O + UDP-2,3-bis(3-hydroxytetradecanoyl)glucosediamine => 2 H+ + UMP + 2,3-Bis(3-hydroxytetradecanoyl)-beta-D-glucosediamine 1-phosphate  (cytosol)
   Genes: SEED_fig_6666666_289155_peg_1133

27. UDP-3-O-acetylglucosamine deacetylase, EC 3.5.1.108
   H2O + UDP-3-O-(3-hydroxytetradecanoyl)-N-acetylglucosamine => Acetate + UDP-3-O-(3-hydroxytetradecanoyl)-D-glucosamine  (cytosol)
   Genes: SEED_fig_6666666_289155_peg_1709

28. UDP-3-O-(3-hydroxymyristoyl)glucosamine acyltransferase, EC 2.3.1.191
   (R)-3-Hydroxytetradecanoyl-[acyl-carrier protein] + UDP-3-O-(3-hydroxytetradecanoyl)-D-glucosamine => Acyl carrier protein + H+ + UDP-2,3-bis(3-hydroxytetradecanoyl)glucosamine  (cytosol)
   Genes: SEED_fig_6666666_289155_peg_1708

29. Lipid A disaccaride synthase, EC 2.4.1.182
   2,3-Bis(3-hydroxytetradecanoyl)-beta-D-glucosaminyl 1-phosphate + UDP-2,3-bis(3-hydroxytetradecanoyl)glucosamine => H+ + Lipid A Disaccharide + UDP  (cytosol)
   Genes: SEED_fig_6666666_289155_peg_1474

30. Tetraacyldisaccharide 4'kinase, EC 2.7.1.130
   ATP + Lipid A Disaccharide => ADP + H+ + 2,3,2'3'-Tetrakis(beta-hydroxymyristoyl)-D-glucosaminyl-1,6-beta-D-glucosamine 1,4'-bisphosphate  (cytosol)
   Genes: SEED_fig_6666666_289155_peg_3007

31. UDP-sugar hydrolase, EC 3.6.1.54
   H2O + UDP-2,3-bis(3-hydroxytetradecanoyl)glucosamine => 2 H+ + 2,3-Bis(3-hydroxytetradecanoyl)-beta-D-glucosaminyl 1-phosphate + UMP  (cytosol)
   Genes: SEED_fig_6666666_289155_peg_1133

32. Endotoxin Synthesis (myristoyl transferase), EC 2.3.1.243
   KDO(2)-lipid IV(A) with laurate + Myristoyl-ACP (n-C14:0ACP) => Acyl carrier protein + KDO(2)-lipid (A)  (cytosol)

33. Heptosyltransferase I (LPS core synthesis), EC 2.4
   ADP-L-glycero-D-manno-heptose + KDO(2)-lipid (A) => ADP + H+ + Heptosyl-kdo2-lipidA  (cytosol)

34. Heptosyltransferase II (LPS core synthesis), EC 2
   ADP-L-glycero-D-manno-heptose + Heptosyl-kdo2-lipidA => ADP + H+ + Heptosyl-heptosyl-kdo2-lipidA  (cytosol)
   Genes: SEED_fig_6666666_289155_peg_895

35. Glucosyltransferase (LPS core synthesis) (glucosyl-(1->4Hep1)-heptosyl-(1->3)-heptosyl-(1->5)-kdo2-lipidA)
   Heptosyl-heptosyl-kdo2-lipidA + UDPglucose => H+ + UDP + Glucosyl-heptosyl-heptosyl-kdo2-lipidA  (cytosol)
   Genes: SEED_fig_6666666_289155_peg_3901

36. Heptosyltransferase (LPS core synthesis) (heptosyl-(1->3Hep2)-glucosyl-(1->4Hep1)-heptosyl-(1->3)-heptosyl-(1->5)-kdo2-lipidA)
   ADP-L-glycero-D-manno-heptose + Glucosyl-heptosyl-heptosyl-kdo2-lipidA => ADP + H+ + Heptosyl-glucosyl-heptosyl-heptosyl-kdo2-lipidA  (cytosol)

37. Geobacter metallireucens modelified lipid A transport via ABC system (periplasm)
   ATP [cytosol] + H2O [cytosol] + Heptosyl-glucosyl-heptosyl-heptosyl-kdo2-lipidA [cytosol] => ADP [cytosol] + H+ [cytosol] + Phosphate [cytosol] + Heptosyl-glucosyl-heptosyl-heptosyl-kdo2-lipidA [periplasm]
   Genes: SEED_fig_6666666_289155_peg_2720

38. 4-amino-4-deoxy-L-arabinotransferase (LPS lipid A modification, periplasmic face of membrane))
   Undecaprenyl phosphate-4-amino-4-deoxy-L-arabinose + Heptosyl-glucosyl-heptosyl-heptosyl-kdo2-lipidA => Undecaprenyl phosphate + 4-Amino-4-deoxy-L-arabinose modified core oligosaccharide lipid A (G. metallireducens, variant 1)  (periplasm)
   Genes: SEED_fig_6666666_289155_peg_3930

39. G. metallireducens core lipid A transport via ABC system (periplasm to extracellular)
   ATP [cytosol] + H2O [cytosol] + 4-Amino-4-deoxy-L-arabinose modified core oligosaccharide lipid A (G. metallireducens, variant 1) [periplasm] => ADP [cytosol] + H+ [cytosol] + Phosphate [cytosol] + 4-Amino-4-deoxy-L-arabinose modified core oligosaccharide lipid A (G. metallireducens, variant 1) [extracellular space]
   Genes: SEED_fig_6666666_289155_peg_2458 and SEED_fig_6666666_289155_peg_3954

40. LPS heptose kinase I (LPS core synthesis)
   ATP + Heptosyl-heptosyl-kdo2-lipidA => ADP + H+ + Phospho-heptosyl-heptosyl-kdo2-lipidA  (cytosol)

41. Heptosyltransferase III (LPS core synthesis)
   ADP-L-glycero-D-manno-heptose + Phospho-heptosyl-heptosyl-kdo2-lipidA => ADP + H+ + Heptosyl-phospho-heptosyl-heptosyl-kdo2-lipidA  (cytosol)

42. LPS heptose kinase II (LPS core synthesis)
   ATP + Heptosyl-phospho-heptosyl-heptosyl-kdo2-lipidA => ADP + H+ + Phospho-heptosyl-phospho-heptosyl-heptosyl-kdo2-lipidA  (cytosol)

43. 3-deoxy-D-manno-octulosonic acid transferase III (LPS core biosynthesis)
   CMP-3-deoxy-D-manno-octulosonate + Phospho-heptosyl-phospho-heptosyl-heptosyl-kdo2-lipidA => CMP + H+ + Kdo-phospho-heptosyl-phospho-heptosyl-heptosyl-kdo2-lipidA  (cytosol)

44. Rhamnosyltransferase I (LPS core biosynthesis)
   DTDP-L-rhamnose + Kdo-phospho-heptosyl-phospho-heptosyl-heptosyl-kdo2-lipidA => DTDP + H+ + Inner core oligosaccharide lipid A (E coli)  (cytosol)

45. Glucosyltransferase I (LPS core synthesis)
   Inner core oligosaccharide lipid A (E coli) + UDPglucose => Glucosyl-inner core oligosaccharide lipid A + H+ + UDP  (cytosol)
   Genes: SEED_fig_6666666_289155_peg_3903

46. Galactosyltransferase I (LPS core synthesis)
   Glucosyl-inner core oligosaccharide lipid A + UDPglucose => Galactosyl-glucosyl-inner core oligosaccharide lipid A + H+ + UDP  (cytosol)
   Genes: SEED_fig_6666666_289155_peg_2271

47. Glucosyltransferase II (LPS core synthesis)
   Galactosyl-glucosyl-inner core oligosaccharide lipid A + UDPglucose => Glucosyl-galactosyl-glucosyl-inner core oligosaccharide lipid A + H+ + UDP  (cytosol)

48. Glucosyltransferase III (LPS core synthesis)
   Glucosyl-galactosyl-glucosyl-inner core oligosaccharide lipid A + UDPglucose => Glucosyl-glucosyl-galactosyl-glucosyl-inner core oligosaccharide lipid A + H+ + UDP  (cytosol)

49. Heptosyltransferase IV (LPS core synthesis), EC 2.4.1.56
   ADP-L-glycero-D-manno-heptose + Glucosyl-glucosyl-galactosyl-glucosyl-inner core oligosaccharide lipid A => ADP + Core oligosaccharide lipid A + H+  (cytosol)

50. Core oligosaccharide lipid A transport via ABC system (periplasm)
   ATP [cytosol] + Core oligosaccharide lipid A [cytosol] + H2O [cytosol] => ADP [cytosol] + H+ [cytosol] + Phosphate [cytosol] + Core oligosaccharide lipid A [periplasm]
   Genes: SEED_fig_6666666_289155_peg_3781

51. Core oligosaccharide lipid A transport via ABC system (periplasm to extracellular)
   ATP [cytosol] + H2O [cytosol] + Core oligosaccharide lipid A [periplasm] => ADP [cytosol] + H+ [cytosol] + Phosphate [cytosol] + Core oligosaccharide lipid A [extracellular space]
   Genes: SEED_fig_6666666_289155_peg_3954

52. O16 anitgen (x4) ligase (periplasm)
   Core oligosaccharide lipid A + (O16 antigen)x4 undecaprenyl diphosphate => H+ + (O16 antigen)x4 core oligosaccharide lipid A + Undecaprenyl diphosphate  (periplasm)

53. O16 antigen (x4) core oligosaccharide lipid A transport via ABC system (periplasm to extracellular)
   ATP [cytosol] + H2O [cytosol] + (O16 antigen)x4 core oligosaccharide lipid A [periplasm] => ADP [cytosol] + H+ [cytosol] + Phosphate [cytosol] + (O16 antigen)x4 core oligosaccharide lipid A [extracellular space]
   Genes: SEED_fig_6666666_289155_peg_3954

54. Lipid A transport via ABC system (periplasm)
   ATP [cytosol] + H2O [cytosol] + KDO(2)-lipid (A) [cytosol] => ADP [cytosol] + H+ [cytosol] + Phosphate [cytosol] + KDO(2)-lipid (A) [periplasm]
   Genes: SEED_fig_6666666_289155_peg_2720 or SEED_fig_6666666_289155_peg_3781

55. Lipid A transport via ABC system (periplasm to extracellular)
   ATP [cytosol] + H2O [cytosol] + KDO(2)-lipid (A) [periplasm] => ADP [cytosol] + H+ [cytosol] + Phosphate [cytosol] + KDO(2)-lipid (A) [extracellular space]
   Genes: SEED_fig_6666666_289155_peg_3954 or (SEED_fig_6666666_289155_peg_2458 and SEED_fig_6666666_289155_peg_3954)

56. Endotoxin Synthesis (palmitoleoyl ACP)
   Cis-hexadec-9-enoyl-[acyl-carrier protein] (n-C16:1) + KDO(2)-lipid IV(A) => Acyl carrier protein + KDO(2)-lipid IV(A) with palmitoleoyl  (cytosol)
   Genes: SEED_fig_6666666_289155_peg_1953

57. Endotoxin Synthesis (myristoyl transferase)
   KDO(2)-lipid IV(A) with palmitoleoyl + Myristoyl-ACP (n-C14:0ACP) => Acyl carrier protein + Cold adapted KDO(2)-lipid (A)  (cytosol)

58. Lipid (cold) A transport via ABC system (periplasm)
   ATP [cytosol] + H2O [cytosol] + Cold adapted KDO(2)-lipid (A) [cytosol] => ADP [cytosol] + H+ [cytosol] + Phosphate [cytosol] + Cold adapted KDO(2)-lipid (A) [periplasm]
   Genes: SEED_fig_6666666_289155_peg_3781

59. Cold lipid A transport via ABC system (periplasm to extracellular)
   ATP [cytosol] + H2O [cytosol] + Cold adapted KDO(2)-lipid (A) [periplasm] => ADP [cytosol] + H+ [cytosol] + Phosphate [cytosol] + Cold adapted KDO(2)-lipid (A) [extracellular space]
   Genes: SEED_fig_6666666_289155_peg_3954

60. Rhamanosyl-N-acetylglucosamyl-undecaprenyl diphosphate O-acetyltransferase (LPS O16 antigen biosynthesis)
   Acetyl-CoA + Rhamanosyl-N-acetylglucosamyl-undecaprenyl diphosphate => O-acetyl-rhamanosyl-N-acetylglucosamyl-undecaprenyl diphosphate + CoA  (cytosol)

61. Glucosyltransferase I (LPS O16 antigen biosynthesis)
   O-acetyl-rhamanosyl-N-acetylglucosamyl-undecaprenyl diphosphate + UDPglucose => Glucosyl-O-acetyl-rhamanosyl-N-acetylglucosamyl-undecaprenyl diphosphate + H+ + UDP  (cytosol)

62. Galactofuranosyltransferase (LPS O16 antigen biosynthesis)
   Glucosyl-O-acetyl-rhamanosyl-N-acetylglucosamyl-undecaprenyl diphosphate + UDP-D-galacto-1,4-furanose => Galactofuranosyl-glucosyl-O-acetyl-rhamanosyl-N-acetylglucosamyl-undecaprenyl diphosphate + H+ + UDP  (cytosol)

63. Glucosyltransferase II (LPS O16 antigen biosynthesis)
   Galactofuranosyl-glucosyl-O-acetyl-rhamanosyl-N-acetylglucosamyl-undecaprenyl diphosphate + UDPglucose => H+ + O16 antigen undecaprenyl diphosphate + UDP  (cytosol)

64. O16 antigen (flippase, cytoplasm to periplasm)
   O16 antigen undecaprenyl diphosphate [cytosol] => O16 antigen undecaprenyl diphosphate [periplasm]

65. O16 antigen polymerase (periplasm)
   2 O16 antigen undecaprenyl diphosphate => H+ + (O16 antigen)x2 undecaprenyl diphosphate + Undecaprenyl diphosphate  (periplasm)

66. O16 antigen polymerase (periplasm)
   (O16 antigen)x2 undecaprenyl diphosphate + O16 antigen undecaprenyl diphosphate => H+ + (O16 antigen)x3 undecaprenyl diphosphate + Undecaprenyl diphosphate  (periplasm)

67. O16 antigen polymerase (periplasm)
   (O16 antigen)x3 undecaprenyl diphosphate + O16 antigen undecaprenyl diphosphate => H+ + (O16 antigen)x4 undecaprenyl diphosphate + Undecaprenyl diphosphate  (periplasm)

68. Sedoheptulose 7-phosphate isomerase, EC 5.3.1.28
   Sedoheptulose 7-phosphate => D-Glycero-D-manno-heptose 7-phosphate  (cytosol)

69. D-glycero-D-manno-heptose 7-phosphate kinase
   ATP + D-Glycero-D-manno-heptose 7-phosphate => ADP + D-Glycero-D-manno-heptose 1,7-bisphosphate + H+  (cytosol)

70. D-glycero-D-manno-heptose 1,7-bisphosphate phosphatase
   D-Glycero-D-manno-heptose 1,7-bisphosphate + H2O => D-Glycero-D-manno-heptose 1-phosphate + Phosphate  (cytosol)
   Genes: SEED_fig_6666666_289155_peg_1101

71. D-glycero-D-manno-hepose 1-phosphate adenyltransferase, EC 2.7.7.70
   ATP + D-Glycero-D-manno-heptose 1-phosphate + H+ => ADP-D-glycero-D-manno-heptose + Diphosphate  (cytosol)

72. ADP-D-glycero-D-manno-heptose epimerase, EC 5.1.3.20
   ADP-D-glycero-D-manno-heptose => ADP-L-glycero-D-manno-heptose  (cytosol)
   Genes: SEED_fig_6666666_289155_peg_629

73. UDP-N-acetylglucosamine 3-dehydrogenase, NAD-dependent
   NAD+ + UDP-N-acetyl-D-glucosamine <=> H+ + NADH + UDP-2-acetamido-2-deoxy-alpha-D-ribo-hexopyranos-3-ulose  (cytosol)
   Genes: SEED_fig_6666666_289155_peg_2596

74. UDP-2-acetamido-2-deoxy-alpha-D-ribo-hexopyranos-3-ulose 3-aminotransferase
   L-Glutamate + UDP-2-acetamido-2-deoxy-alpha-D-ribo-hexopyranos-3-ulose <=> 2-Oxoglutarate + UDP-2-N-acetylglucose-2,3-diamine  (cytosol)
   Genes: SEED_fig_6666666_289155_peg_353

75. UDP-4''-ketopentose:UDP-4-amino-4-deoxy-L-arabinose aminotransferase, EC 2.6.1.87
   L-Glutamate + UDP-4-keto-pyranose <=> 2-Oxoglutarate + Uridine 5''-diphospho-{beta}-4-deoxy-4-amino-L-arabinose  (cytosol)
   Genes: SEED_fig_6666666_289155_peg_2286 or SEED_fig_6666666_289155_peg_2466

76. UDP-glucuronate C-4'' decarboxylase, EC 1.1.1.305
   NAD+ + UDP-D-glucuronate => CO2 + NADH + UDP-4-keto-pyranose  (cytosol)

77. Transport (cytoplasm to periplasm)
   Undecaprenyl phosphate-4-amino-4-deoxy-L-arabinose [cytosol] => Undecaprenyl phosphate-4-amino-4-deoxy-L-arabinose [periplasm]